KBase model GCF_000013045.1: Phenylalanine metabolism
Organism: Salinibacter ruber DSM 13855
5 reactions and 7 genes.
The model file names no subsystems; reactions are grouped by the subsystem or pathway that their identifiers have in BiGG, VMH, KEGG or MetaCyc, so a group may be only a fragment of its pathway.

- H2O + H+ + 2-Phenylacetamide <=> NH3 + PACT in the cytosol. 2-phenylacetamide amidohydrolase (EC 3.5.1.4), encoded by SRU_1925 and SRU_1513.
- O2 + L-Phenylalanine + Tetrahydrobiopterin => H2O + L-Tyrosine + Dihydrobiopterin in the cytosol. L-Phenylalanine,tetrahydrobiopterin:oxygen oxidoreductase (4-hydroxylating) (EC 1.14.16.1), encoded by SRU_2069.
- NAD + 4 H+ + (3S)-3-Hydroxyadipyl-CoA <=> NADH + 3-Oxoadipyl-CoA in the cytosol. (S)-3-hydroxyacyl-CoA:NAD+ oxidoreductase (EC 1.1.1.157, 1.1.1.35), encoded by SRU_1210 and SRU_1459.
- 2-Oxoglutarate + L-Phenylalanine <=> L-Glutamate + Phenylpyruvate in the cytosol. L-Phenylalanine:2-oxoglutarate aminotransferase (EC 2.6.1.1, 2.6.1.5, 2.6.1.57), encoded by SRU_2128.
- O2 + Phenylpyruvate => CO2 + 2-Hydroxyphenylacetate in the cytosol. Phenylpyruvate:oxygen oxidoreductase (hydroxylating,decarboxylating) (EC 1.13.11.27), encoded by SRU_1370.

Genes: SRU_1925, SRU_1513, SRU_1370, SRU_2069, SRU_1210, SRU_1459, SRU_2128